One subsystem of ArabidopsisCoreModel (emilpaulitz/PCM), a genome-scale metabolic model of an organism or community that the file does not name: 5 reactions and 3 genes.
The model file names no subsystems; reactions are grouped by the subsystem or pathway that their identifiers have in BiGG, VMH, KEGG or MetaCyc, so a group may be only a fragment of its pathway.

reaction | equation | compartment | EC | gene rule | PMID
adenosylhomocysteinase | H2O + S-Adenosyl-L-homocysteine -> L-Homocysteine + Adenosine | chloroplast | 3.3.1.1 | sll1234 | -
methionine synthase irreversible | L-Homocysteine + 5-Methyltetrahydrofolate -> H+ + 5,6,7,8-Tetrahydrofolate + L-Methionine | chloroplast | 2.1.1.13 | slr0212 | -
methionine adenosyltransferase | H2O + Adenosine triphosphate + L-Methionine -> Orthophosphate + Diphosphate + S-Adenosyl-L-methionine | chloroplast | 2.5.1.6 | sll0927 | -
cystathionine b-lyase | H2O + L-Cystathionine -> Pyruvate + Ammonia + L-Homocysteine | chloroplast | 4.4.1.18 | - | -
homoserine O-trans-acetylase | Acetyl-CoA + L-Homoserine -> CoA + O-Acetyl-L-homoserine | chloroplast | 2.3.1.31 | - | -

Genes: sll1234, sll0927, slr0212

Subsystem: Methionine Metabolism